One subsystem of 230a_03182016 (cdanielmachado/kefir_paper), a genome-scale metabolic model of an organism or community that the file does not name: 28 reactions and 4 genes.
The model file names no subsystems; reactions are grouped by the subsystem or pathway that their identifiers have in BiGG, VMH, KEGG or MetaCyc, so a group may be only a fragment of its pathway.

- 2-Acyl-sn-glycero-3-phosphoethanolamine (n-C12:0) + ATP + Dodecanoate (n-C12:0) -> AMP + Phosphatidylethanolamine (didodecanoyl, n-C12:0) + Diphosphate in the cytosol. 2-acyl-glycerophospho-ethanolamine acyltransferase (n-C12:0), no gene assigned.
- 2-Acyl-sn-glycero-3-phosphoethanolamine (n-C14:1) + ATP + Tetradecenoate (n-C14:1) -> AMP + Phosphatidylethanolamine (ditetradec-7-enoyl, n-C14:1) + Diphosphate in the cytosol. 2-acyl-glycerophospho-ethanolamine acyltransferase (n-C14:1), no gene assigned.
- 2-Acyl-sn-glycero-3-phosphoethanolamine (n-C16:1) + ATP + Hexadecenoate (n-C16:1) -> AMP + Phosphatidylethanolamine (dihexadec-9enoyl, n-C16:1) + Diphosphate in the cytosol. 2-acyl-glycerophospho-ethanolamine acyltransferase (n-C16:1), no gene assigned.
- 2-Acyl-sn-glycero-3-phosphoglycerol (n-C14:0) + ATP + Tetradecanoate (n-C14:0) -> AMP + Phosphatidylglycerol (ditetradecanoyl, n-C14:0) + Diphosphate in the cytosol. 2-acyl-glycerophospho-glycerol acyltransferase (n-C14:0), no gene assigned.
- 2-Acyl-sn-glycero-3-phosphoglycerol (n-C14:1) + ATP + Tetradecenoate (n-C14:1) -> AMP + Phosphatidylglycerol (ditetradec-7-enoyl, n-C14:1) + Diphosphate in the cytosol. 2-acyl-glycerophospho-glycerol acyltransferase (n-C14:1), no gene assigned.
- 2-Acyl-sn-glycero-3-phosphoglycerol (n-C16:0) + ATP + Hexadecanoate (n-C16:0) -> AMP + Phosphatidylglycerol (dihexadecanoyl, n-C16:0) + Diphosphate in the cytosol. 2-acyl-glycerophospho-glycerol acyltransferase (n-C16:0), no gene assigned.
- 2-Acyl-sn-glycero-3-phosphoglycerol (n-C18:0) + ATP + Octadecanoate (n-C18:0) -> AMP + Phosphatidylglycerol (dioctadecanoyl, n-C18:0) + Diphosphate in the cytosol. 2-acyl-glycerophospho-glycerol acyltransferase (n-C18:0), no gene assigned.
- 2-Acyl-sn-glycero-3-phosphoglycerol (n-C18:1) + ATP + Octadecenoate (n-C18:1) -> AMP + Phosphatidylglycerol (dioctadec-11-enoyl, n-C18:1) + Diphosphate in the cytosol. 2-acyl-glycerophospho-glycerol acyltransferase (n-C18:1), no gene assigned.
- Acetol cytosol + H+ + NADH -> (R)-Propane-1,2-diol + NAD+ in the cytosol. Aldose reductase (acetol), no gene assigned.
- Dihydroxyacetone phosphate + H+ + NADH <-> Glycerol 3-phosphate + NAD+ in the cytosol. Glycerol 3 phosphate dehydrogenase  NAD (EC 1.1.1.8, 1.1.1.94), encoded by PROKKA_00765.
- Sn-Glycero-3-phosphoethanolamine + H2O -> Ethanolamine + Glycerol 3-phosphate + H+ in the cytosol. Glycerophosphodiester phosphodiesterase (Glycerophosphoethanolamine) (EC 3.1.4.2, 3.1.4.46), encoded by PROKKA_00391 or PROKKA_01498.
- Glycerophosphoglycerol + H2O -> Glycerol 3-phosphate + Glycerol + H+ in the cytosol. Glycerophosphodiester phosphodiesterase (Glycerophosphoglycerol) (EC 3.1.4.46), encoded by PROKKA_00391 or PROKKA_01498.
- H2O + Phosphatidylethanolamine (didodecanoyl, n-C12:0) -> 2-Acyl-sn-glycero-3-phosphoethanolamine (n-C12:0) + Dodecanoate (n-C12:0) + H+ in the periplasm. Phospholipase A1 (phosphatidylethanolamine, n-C12:0) (periplasm), no gene assigned.
- H2O + Phosphatidylethanolamine (ditetradec-7-enoyl, n-C14:1) -> 2-Acyl-sn-glycero-3-phosphoethanolamine (n-C14:1) + H+ + Tetradecenoate (n-C14:1) in the periplasm. Phospholipase A1 (phosphatidylethanolamine, n-C14:1) (periplasm), no gene assigned.
- H2O + Phosphatidylethanolamine (dihexadec-9enoyl, n-C16:1) -> 2-Acyl-sn-glycero-3-phosphoethanolamine (n-C16:1) + H+ + Hexadecenoate (n-C16:1) in the periplasm. Phospholipase A1 (phosphatidylethanolamine, n-C16:1) (periplasm), no gene assigned.
- H2O + Phosphatidylglycerol (ditetradecanoyl, n-C14:0) -> 2-Acyl-sn-glycero-3-phosphoglycerol (n-C14:0) + H+ + Tetradecanoate (n-C14:0) in the periplasm. Phospholipase A1 (phosphatidylglycerol, n-C14:0) (periplasm), no gene assigned.
- H2O + Phosphatidylglycerol (ditetradec-7-enoyl, n-C14:1) -> 2-Acyl-sn-glycero-3-phosphoglycerol (n-C14:1) + H+ + Tetradecenoate (n-C14:1) in the periplasm. Phospholipase A1 (phosphatidylglycerol, n-C14:1) (periplasm), no gene assigned.
- H2O + Phosphatidylglycerol (dihexadecanoyl, n-C16:0) -> 2-Acyl-sn-glycero-3-phosphoglycerol (n-C16:0) + H+ + Hexadecanoate (n-C16:0) in the periplasm. Phospholipase A1 (phosphatidylglycerol, n-C16:0) (periplasm), no gene assigned.
- H2O + Phosphatidylglycerol (dioctadecanoyl, n-C18:0) -> 2-Acyl-sn-glycero-3-phosphoglycerol (n-C18:0) + H+ + Octadecanoate (n-C18:0) in the periplasm. Phospholipase A1 (phosphatidylglycerol, n-C18:0) (periplasm), no gene assigned.
- H2O + Phosphatidylglycerol (dioctadec-11-enoyl, n-C18:1) -> 2-Acyl-sn-glycero-3-phosphoglycerol (n-C18:1) + H+ + Octadecenoate (n-C18:1) in the periplasm. Phospholipase A1 (phosphatidylglycerol, n-C18:1) (periplasm), no gene assigned.
- CDP-1,2-ditetradecanoylglycerol + H2O -> CMP + 2 H+ + 1,2-ditetradecanoyl-sn-glycerol 3-phosphate in the cytosol. CDP-Diacylglycerol pyrophostatase (n-C14:0) (EC 3.6.1.26), no gene assigned.
- CTP + H+ + 1,2-ditetradecanoyl-sn-glycerol 3-phosphate -> CDP-1,2-ditetradecanoylglycerol + Diphosphate in the cytosol. CDP-diacylglycerol synthetase (n-C14:0) (EC 2.7.7.41), encoded by PROKKA_00683.
- CDP-1,2-dihexadecanoylglycerol + H2O -> CMP + 2 H+ + 1,2-dihexadecanoyl-sn-glycerol 3-phosphate in the cytosol. CDP-Diacylglycerol pyrophostatase (n-C16:0) (EC 3.6.1.26), no gene assigned.
- CTP + H+ + 1,2-dihexadecanoyl-sn-glycerol 3-phosphate -> CDP-1,2-dihexadecanoylglycerol + Diphosphate in the cytosol. CDP-diacylglycerol synthetase (n-C16:0) (EC 2.7.7.41), encoded by PROKKA_00683.
- CDP-1,2-dioctadecanoylglycerol + H2O -> CMP + 2 H+ + 1,2-dioctadecanoyl-sn-glycerol 3-phosphate in the cytosol. CDP-Diacylglycerol pyrophostatase (n-C18:0) (EC 3.6.1.26), no gene assigned.
- CTP + H+ + 1,2-dioctadecanoyl-sn-glycerol 3-phosphate -> CDP-1,2-dioctadecanoylglycerol + Diphosphate in the cytosol. CDP-diacylglycerol synthetase (n-C18:0) (EC 2.7.7.41), encoded by PROKKA_00683.
- CDP-1,2-dioctadec-11-enoylglycerol + H2O -> CMP + 2 H+ + 1,2-dioctadec-11-enoyl-sn-glycerol 3-phosphate in the cytosol. CDP-Diacylglycerol pyrophostatase (n-C18:1) (EC 3.6.1.26), no gene assigned.
- CTP + H+ + 1,2-dioctadec-11-enoyl-sn-glycerol 3-phosphate -> CDP-1,2-dioctadec-11-enoylglycerol + Diphosphate in the cytosol. CDP-diacylglycerol synthetase (n-C18:1) (EC 2.7.7.41), encoded by PROKKA_00683.

Genes: PROKKA_00683, PROKKA_00765, PROKKA_00391, PROKKA_01498

Subsystem: Glycerophospholipid metabolism